One subsystem of MegaModel for ASV01255;seqs=8684;samples=88 from 1 members (ModelSEED/MicrobiomeNotebooks), a genome-scale metabolic model of an organism or community that the file does not name: 6 reactions and 3 genes.
The model file names no subsystems; reactions are grouped by the subsystem or pathway that their identifiers have in BiGG, VMH, KEGG or MetaCyc, so a group may be only a fragment of its pathway.

reaction | equation | compartment | EC | gene rule | PMID
4-hydroxy-3-methylbut-2-enyl diphosphate reductase (NADP), reversible | 1-hydroxy-2-methyl-2-(E)-butenyl 4-diphosphate + proton + Nicotinamide adenine dinucleotide phosphate - reduced <=> Dimethylallyl diphosphate + Water + Nicotinamide adenine dinucleotide phosphate | cytosol | 1.17.1.2 | NSB1T_RS18835 | -
1-deoxy-D-xylulose reductoisomerase, reversible | 1-deoxy-D-xylulose 5-phosphate + proton + Nicotinamide adenine dinucleotide phosphate - reduced <=> 2-C-methyl-D-erythritol 4-phosphate + Nicotinamide adenine dinucleotide phosphate | cytosol | 1.1.1.267 | NSB1T_RS21440 | -
isopentenyl-diphosphateNAD(P)+ oxidoreductase | 1-hydroxy-2-methyl-2-(E)-butenyl 4-diphosphate + proton + Nicotinamide adenine dinucleotide phosphate - reduced => Water + Isopentenyl diphosphate + Nicotinamide adenine dinucleotide phosphate | cytosol | 1.17.1.2 | NSB1T_RS18835 | -
geranylgeranyltranstransferase | 2-trans,6-trans,10-trans-geranylgeranyl diphosphate(3-) + Isopentenyl diphosphate => all-trans-Pentaprenyl diphosphate + Diphosphate | cytosol | 2.5.1.81 | NSB1T_RS18080 | -
trans-pentaprenyltranstransferase | Isopentenyl diphosphate + all-trans-Pentaprenyl diphosphate => all-trans-Hexaprenyl diphosphate + Diphosphate | cytosol | 2.5.1.90 | NSB1T_RS18080 | -
all-trans-Heptaprenyltransferase | all-trans-Heptaprenyl diphosphate + Isopentenyl diphosphate => all-trans-Octaprenyl diphosphate + Diphosphate | cytosol | 2.5.1.90 | NSB1T_RS18080 | -

Subsystem: Terpenoid backbone biosynthesis